Glycine, serine and threonine metabolism in Clostridium perfringens (strain ATCC 13124 / NCTC 8237 / Type A)
Subsystem of Path2Models BMID000000140515, a genome-scale metabolic model of Clostridium perfringens (strain ATCC 13124 / NCTC 8237 / Type A). It holds 22 reactions and 31 genes.
The model assigns no subsystems; reactions are grouped by the KEGG pathway of their KEGG reaction, so a group may be only a fragment of its pathway. Arrows are two-way because the pipeline did not curate directions.

- ATP + L-aspartate(1-) ⇌ 4-phosphonato-L-aspartic acid(2-) + ADP in the intracellular. ATP:L-aspartate 4-phosphotransferase (EC 2.7.2.4), encoded by CPF_1932 or MetaCyc_GHAW_1948_MONOMER. KEGG R00480.
- H(+) + 4-phosphonato-L-aspartic acid(2-) + NADPH ⇌ L-aspartate 4-semialdehyde + NADP(+) + phosphate in the intracellular. L-Aspartate-4-semialdehyde:NADP+ oxidoreductase (phosphorylating) (EC 1.2.1.11), encoded by CPF_2160 or MetaCyc_GHAW_2174_MONOMER. KEGG R02291.
- H(+) + L-aspartate 4-semialdehyde + NADPH ⇌ L-homoserine zwitterion + NADP(+) in the intracellular. L-homoserine:NADP+ oxidoreductase (EC 1.1.1.3), encoded by MetaCyc_GHAW_1948_MONOMER. KEGG R01775.
- H(+) + CMP + 3-sn-phosphatidyl-L-serine ⇌ a CDP-diacylglycerol + L-serine in the intracellular. CDP-diacylglycerol:L-serine 3-phosphatidyltransferase (EC 2.7.8.8), encoded by CPF_1536 or MetaCyc_GHAW_1554_MONOMER. KEGG R01800.
- (6R)-5,10-methylenetetrahydrofolate + H2O + glycine ⇌ L-serine + (6S)-5,6,7,8-tetrahydrofolate in the intracellular. 5,10-Methylenetetrahydrofolate:glycine hydroxymethyltransferase (EC 2.1.2.1), encoded by CPF_2184 or MetaCyc_GHAW_2198_MONOMER. KEGG R00945.
- NH4(+) + pyruvate ⇌ L-serine in the intracellular. L-serine ammonia-lyase (EC 4.2.1.13, 4.3.1.15, 4.3.1.17, 4.3.1.19), encoded by CPF_1245 or CPF_1246 or CPF_2959 or CPF_2960 or CPF_1368 or MetaCyc_GHAW_1263_MONOMER or MetaCyc_GHAW_1264_MONOMER or MetaCyc_GHAW_2979_MONOMER or MetaCyc_GHAW_2980_MONOMER. KEGG R00220.
- L-serine + glyoxylate ⇌ glycine + 3-hydroxypyruvate in the intracellular. L-Serine:glyoxylate aminotransferase (EC 2.6.1.45), encoded by CPF_2184. KEGG R00588.
- H2O + sarcosine + dioxygen ⇌ hydrogen peroxide + glycine + formaldehyde in the intracellular. sarcosine:oxygen oxidoreductase (demethylating) (EC 1.5.3.1), no gene assigned. KEGG R00610.
- H2O + L-cystathionine dizwitterion ⇌ homocysteine zwitterion + L-serine in the intracellular. L-serine hydro-lyase (adding homocysteine; L-cystathionine-forming) (EC 4.2.1.22), encoded by MetaCyc_GHAW_179_MONOMER. KEGG R01290.
- homocysteine zwitterion + betaine ⇌ N,N-dimethylglycine zwitterion + L-methionine zwitterion in the intracellular. Trimethylaminoacetate:L-homosysteine S-methyltransferase (EC 2.1.1.5), encoded by CPF_1670. KEGG R02821.
- H2O + O-phospho-L-serine ⇌ L-serine + phosphate in the intracellular. O-phospho-L-serine phosphohydrolase (EC 3.1.3.2, 3.1.3.26, 3.1.3.3, 3.1.3.8), no gene assigned. KEGG R00582.
- NH4(+) + dihydrolipoylprotein + (6R)-5,10-methylenetetrahydrofolate ⇌ (6S)-5,6,7,8-tetrahydrofolate + S(8)-aminomethyldihydrolipoylprotein in the intracellular. S-aminomethyldihydrolipoylprotein:(6S)-tetrahydrofolate aminomethyltransferase (ammonia-forming) (EC 2.1.2.10), encoded by CPF_2184. KEGG R04125.
- 2-oxoglutarate + O-phospho-L-serine ⇌ 3-phospho-hydroxypyruvate + L-glutamate in the intracellular. 3-Phosphoserine:2-oxoglutarate aminotransferase (EC 2.6.1.52), encoded by MetaCyc_GHAW_63_MONOMER. KEGG R04173.
- H(+) + NADH(2-) + 3-phospho-hydroxypyruvate ⇌ 3-phospho-D-glycerate + NAD(+) in the intracellular. 3-Phospho-D-glycerate:NAD+ 2-oxidoreductase (EC 1.1.1.95), encoded by CPF_0061 or MetaCyc_GHAW_64_MONOMER. KEGG R01513.
- 3-phospho-D-glycerate ⇌ 2-phospho-D-glycerate in the intracellular. 2-Phospho-D-glycerate 2,3-phosphomutase (EC 5.4.2.1, 5.4.2.4), encoded by CPF_0078 or CPF_1508 or MetaCyc_GHAW_87_MONOMER or MetaCyc_GHAW_1311_MONOMER or MetaCyc_GHAW_1526_MONOMER. KEGG R01518.
- H(+) + 2-phospho-D-glycerate + ADP ⇌ D-glycerate + ATP in the intracellular. ATP:(R)-glycerate 2-phosphotransferase (EC 2.7.1.165, 2.7.1.31), encoded by MetaCyc_GHAW_872_MONOMER. KEGG R08572.
- H(+) + 3-phospho-D-glycerate + ADP ⇌ D-glycerate + ATP in the intracellular. ATP:(R)-glycerate 3-phosphotransferase (EC 2.7.1.31), encoded by CPF_0854 or MetaCyc_GHAW_872_MONOMER. KEGG R01514.
- 2 H(+) + NADH(2-) + L-2-amino-3-oxobutanoate ⇌ L-threonine zwitterion + NAD(+) in the intracellular. L-threonine:NAD+ oxidoreductase (EC 1.1.1.103), encoded by MetaCyc_GHAW_750_MONOMER. KEGG R01465.
- NH4(+) + 2-oxobutanoate ⇌ L-threonine zwitterion in the intracellular. L-threonine ammonia-lyase (2-oxobutanoate-forming) (EC 4.3.1.19), encoded by CPF_1368 or MetaCyc_GHAW_1386_MONOMER. KEGG R00996.
- H2O + L-cystathionine dizwitterion ⇌ NH4(+) + 2-oxobutanoate + L-cysteine zwitterion in the intracellular. L-cystathionine cysteine-lyase (deaminating; 2-oxobutanoate-forming) (EC 4.4.1.1), encoded by MetaCyc_GHAW_179_MONOMER. KEGG R01001.
- NH4(+) + hydrogen peroxide + methylglyoxal ⇌ ammonioacetone + H2O + dioxygen in the intracellular. aminoacetone:oxygen oxidoreductase(deaminating) (EC 1.4.3.21, 1.4.3.4), no gene assigned. KEGG R02529.
- H2O + creatine zwitterion ⇌ urea + sarcosine in the intracellular. Creatine amidinohydrolase (EC 3.5.3.3), no gene assigned. KEGG R01566.